One subsystem of akk_GCF_023516715.1 (Zhangjyfree/fast-mic-manuscript), a genome-scale metabolic model of an organism or community that the file does not name: 4 reactions and 5 genes.

reaction | equation | compartment | EC | gene rule | PMID
N2-Acetyl-L-ornithine:2-oxoglutarate aminotransferase | 2-Oxoglutarate + N-Acetylornithine <-> L-Glutamate + 2-Acetamido-5-oxopentanoate | cytosol | 2.6.1.11 | NZ_JAMGSI010000002_1_410 | -
Acetyl-CoA:L-glutamate N-acetyltransferase | Acetyl-CoA + L-Glutamate -> H+ + CoA + N-Acetyl-L-glutamate | cytosol | 2.3.1.1 | NZ_JAMGSI010000001_1_236 or NZ_JAMGSI010000002_1_443 | -
ATP:N-acetyl-L-glutamate 5-phosphotransferase | ATP + N-Acetyl-L-glutamate <-> ADP + n-acetylglutamyl-phosphate | cytosol | 2.7.2.8 | NZ_JAMGSI010000002_1_87 | -
N-acetyl-L-glutamate-5-semialdehyde:NADP+ 5-oxidoreductase (phosphrylating) | Phosphate + NADP + 2-Acetamido-5-oxopentanoate <-> H+ + NADPH + n-acetylglutamyl-phosphate | cytosol | 1.2.1.38 | NZ_JAMGSI010000001_1_235 | -

Genes: NZ_JAMGSI010000001_1_236, NZ_JAMGSI010000002_1_443, NZ_JAMGSI010000002_1_410, NZ_JAMGSI010000002_1_87, NZ_JAMGSI010000001_1_235

Subsystem: L-ornithine biosynthesis I